A KEGG organism pathway
Organism: Leadbettera azotonutricia (Prokaryotes > Bacteria > Spirochaetota > Leadbettera)
The steps and any description are KEGG's general ones. This genome's genes are matched to them by orthology.

Reactions
Nitrogen => Ammonia. 16 ATP + Nitrogen + 8 Reduced ferredoxin + 8 H+ + 16 H2O <=> 16 Orthophosphate + 16 ADP + 8 Oxidized ferredoxin + 2 Ammonia + Hydrogen (R05185, EC 1.18.6.1). Catalysed by nitrogenase molybdenum-iron protein alpha chain: TREAZ_1480, TREAZ_1496, nifD (TREAZ_3217); nitrogenase iron protein NifH: nifH_1 (TREAZ_1487), TREAZ_1721, TREAZ_2259, nifH_2 (TREAZ_3214); nitrogenase molybdenum-iron protein beta chain: TREAZ_1479, TREAZ_1495, TREAZ_1719, nifK (TREAZ_3218).

Name of this pathway: Nitrogen cycle - Leadbettera azotonutricia
KEGG pathway taz01310
Class: Pathway map

Modules complete in this genome
Nitrogen fixation, nitrogen => ammonia (M00175)
